One subsystem of AGORA2 Escherichia coli KTE195, a genome-scale metabolic model of Escherichia coli KTE195, version 2.01: 26 reactions and 47 genes.

- Citrate <=> cis-Aconitate + Water in the cytosol. aconitase (half-reaction A, Citrate hydro-lyase) (EC 4.2.1.3), encoded by A151_RS19455 or (A151_RS13155 and A151_RS13155).
- cis-Aconitate + Water <=> Isocitrate in the cytosol. aconitase (half-reaction B, Isocitrate hydro-lyase) (EC 4.2.1.3), encoded by A151_RS19455 or (A151_RS13155 and A151_RS13155).
- Isocitrate + Nicotinamide adenine dinucleotide => 2-Oxoglutarate + Carbon dioxide + Nicotinamide adenine dinucleotide - reduced in the cytosol. isocitrate dehydrogenase NAD irreversible, no gene assigned.
- 2-Oxoglutarate + proton + Thiamine diphosphate => 3-Carboxy-1-hydroxypropyl-ThPP + Carbon dioxide in the cytosol. 2-oxoglutarate dehydrogenase (EC 1.2.4.2), encoded by 1181741.3.264_13.peg or 1181741.3.4901_11.peg or 1181741.3.4902_12.peg or 1181741.3.4903_13.peg or 1181741.3.887_11.peg or 1181741.3.888_12.peg.
- 3-Carboxy-1-hydroxypropyl-ThPP + lipoamide <=> S-Succinyldihydrolipoamide + Thiamine diphosphate in the cytosol. 3-Carboxy-1-hydroxypropyl-ThPP:lipoamide (EC 1.2.4.2), encoded by 1181741.3.264_13.peg or 1181741.3.4901_11.peg or 1181741.3.4902_12.peg or 1181741.3.4903_13.peg or 1181741.3.887_11.peg or 1181741.3.888_12.peg.
- Isocitrate + Nicotinamide adenine dinucleotide phosphate => 2-Oxoglutarate + Carbon dioxide + Nicotinamide adenine dinucleotide phosphate - reduced in the cytosol. Isocitrate Dehydrogenase (NADP) (EC 1.1.1.42), encoded by 1181741.3.1410_7.peg or 1181741.3.1479_7.peg.
- Isocitrate => glyoxylate + Succinate in the cytosol. Isocitrate lyase (EC 4.1.3.1), encoded by 1181741.3.4849_41.peg.
- Flavin adenine dinucleotide oxidized + Succinate => Flavin adenine dinucleotide reduced + Fumarate in the cytosol. succinate dehydrogenase, no gene assigned.
- Fumarate + Menaquinol 8 => Menaquinone 8 + Succinate in the cytosol. fumarate reductase (EC 1.3.99.1), encoded by 1181741.3.5070_26.peg or 1181741.3.5071_24.peg.
- L-malate + Menaquinone 8 => Menaquinol 8 + Oxaloacetate in the cytosol. Malate dehydrogenase (menaquinone 8 as acceptor) (EC 1.1.5.4), encoded by 1181741.3.2576_40.peg.
- L-malate + Nicotinamide adenine dinucleotide <=> proton + Nicotinamide adenine dinucleotide - reduced + Oxaloacetate in the cytosol. Malate Dehydrogenase (EC 1.1.1.299, 1.1.1.37), encoded by 1181741.3.3709_38.peg or 1181741.3.3930_38.peg or 1181741.3.4907_38.peg or 1181741.3.959_38.peg.
- ITP(3-) + Oxaloacetate => Carbon dioxide + IDP(3-) + Phosphoenolpyruvate in the cytosol. ITP oxaloacetate carboxy lyase adding ITP phosphoenolpyruvate forming, irreversible, encoded by WP_000050149.1 or A151_RS00385.
- Citrate + Coenzyme A + proton <=> Acetyl-CoA + Water + Oxaloacetate in the cytosol. Oxaloacetate synthase, reversible (EC 2.3.3.1, 2.3.3.3, 4.1.3.7), encoded by 1181741.3.880.peg.
- ATP + Oxaloacetate => ADP + Carbon dioxide + Phosphoenolpyruvate in the cytosol. phosphoenolpyruvate carboxykinase (EC 4.1.1.49), encoded by A151_RS01630.
- Menaquinone 8 + Succinate => Fumarate + Menaquinol 8 in the cytosol. succinate dehydrogenase (irreversible) (menaquinone8), encoded by 1181741.3.883_29.peg or 1181741.3.884_33.peg.
- 2-Demethylmenaquinol 8 + Fumarate => 2-Demethylmenaquinone 8 + Succinate in the cytosol. fumarate reductase (EC 1.3.99.1), encoded by 1181741.3.5070_26.peg or 1181741.3.5071_24.peg.
- Ubiquinone-8 + Succinate => Fumarate + Ubiquinol-8 in the cytosol. succinate dehydrogenase (irreversible) (EC 1.3.5.2), encoded by 1181741.3.883_29.peg or 1181741.3.884_33.peg.
- Fumarate + Ubiquinol-8 => Ubiquinone-8 + Succinate in the cytosol. fumarate reductase (EC 1.3.99.1), no gene assigned.
- ATP + Coenzyme A + Succinate <=> ADP + hydrogenphosphate + Succinyl-CoA in the cytosol. succinyl-CoA synthetase (ADP-forming) (EC 6.2.1.5), encoded by 1181741.3.4904_21.peg or 1181741.3.4905_20.peg or 1181741.3.889_21.peg or 1181741.3.890_20.peg.
- dihydrolipoamide + Succinyl-CoA => S-Succinyldihydrolipoamide + Coenzyme A in the cytosol. succinyl-CoA:enzyme N6-(dihydrolipoyl)lysine S-succinyltransferase, irreversible, encoded by 1181741.3.264_13.peg or 1181741.3.4901_11.peg or 1181741.3.4902_12.peg or 1181741.3.4903_13.peg or 1181741.3.887_11.peg or 1181741.3.888_12.peg.
- Fumarate + Water <=> L-malate in the cytosol. Fumarase (EC 4.2.1.2), encoded by 1181741.3.1855_36.peg or 1181741.3.1856_34.peg or 1181741.3.4991_34.peg or 1181741.3.5056_36.peg.
- Flavin adenine dinucleotide oxidized + L-malate => Flavin adenine dinucleotide reduced + Oxaloacetate in the cytosol. (S)-Malate:FAD oxidoreductase, irreversible, encoded by A151_RS08660 or WP_000758067.1.
- L-malate + Ubiquinone-8 => Oxaloacetate + Ubiquinol-8 in the cytosol. Malate dehydrogenase (ubiquinone 8 as acceptor) (EC 1.1.5.4), encoded by 1181741.3.2576_40.peg.
- L-malate + Nicotinamide adenine dinucleotide => Carbon dioxide + Nicotinamide adenine dinucleotide - reduced + Pyruvate in the cytosol. malic enzyme (NAD) (EC 1.1.1.38), encoded by A151_RS12480 or WP_000433462.1.
- Citrate => Acetate + Oxaloacetate in the cytosol. Citrate Lyase (EC 4.1.3.6), encoded by A151_RS17245 or A151_RS17250 or A151_RS17240.
- Flavin adenine dinucleotide reduced + Ubiquinone-8 <=> Flavin adenine dinucleotide oxidized + Ubiquinol-8 in the cytosol. succinate dehyrdogenase (EC 1.3.99.1), encoded by ((A151_RS16510 or WP_000775540.1 or A151_RS21305 or A151_RS21560) and (A151_RS16505 or A151_RS21565)) or A151_RS16520 or A151_RS16515.

Subsystem: Citric acid cycle